MetaCyc:ornithine-citrulline shuttle in an organism or community that the file does not name
Subsystem of Model Exported from COBRA Toolbox (emilpaulitz/PCM), a genome-scale metabolic model of an organism or community that the file does not name. It holds 3 reactions and 8 genes.

- L-Ornithine + Carbamoyl phosphate ⇌ Orthophosphate + L-Citrulline in the chloroplast. Carbamoyl-phosphate:L-ornithine carbamoyltransferase (EC 2.1.3.3), encoded by LOC115725297 or lcl_NC_044377.1_prot_XP_030510621.1_1592 or lcl_NC_044377.1_prot_XP_030510622.1_1593.
- H2O, water + 2 Adenosine 5-triphosphate + Glutamine + Bicarbonate → 2 Adenosine 5-diphosphate + Orthophosphate + Glutamate + 2 H+, proton + Carbamoyl phosphate in the chloroplast. CBP synthase (EC 6.3.5.5), encoded by lcl_NC_044378.1_prot_XP_030479874.1_7 and At3g27740.
- Adenosine 5-triphosphate + Ammonia + Glutamate → Adenosine 5-diphosphate + Orthophosphate + Glutamine + H+, proton in the chloroplast. Gln synthetase (EC 6.3.1.2), encoded by LOC115722196 or lcl_NC_044374.1_prot_XP_030500358.1_1374 or lcl_NC_044376.1_prot_XP_030507192.1_923.

Genes: LOC115725297, lcl_NC_044377.1_prot_XP_030510621.1_1592, lcl_NC_044377.1_prot_XP_030510622.1_1593, lcl_NC_044378.1_prot_XP_030479874.1_7, At3g27740, LOC115722196, lcl_NC_044374.1_prot_XP_030500358.1_1374, lcl_NC_044376.1_prot_XP_030507192.1_923